Pathway: Fatty acid degradation - Polaribacter sp. MED152
KEGG pathway pom00071
Organism: Polaribacter sp. MED152 (Prokaryotes > Bacteria > Bacteroidota > Polaribacter)
The steps and any description are KEGG's general ones. This genome's genes are matched to them by orthology.
Class: Metabolism > Lipid metabolism

## beta-Oxidation (module M00087, partly present)
(1) Palmitoyl-CoA => trans-Hexadec-2-enoyl-CoA. Palmitoyl-CoA + FAD <=> trans-Hexadec-2-enoyl-CoA + FADH2 (R01279, EC 1.3.8.7). Catalysed by acyl-CoA dehydrogenase: MED152_07525.
(2) trans-Hexadec-2-enoyl-CoA <=> (S)-3-Hydroxyhexadecanoyl-CoA. Reaction R04738. No gene is listed for this step.
(3) (S)-3-Hydroxyhexadecanoyl-CoA <=> 3-Oxopalmitoyl-CoA. (S)-3-Hydroxyhexadecanoyl-CoA + NAD+ <=> 3-Oxopalmitoyl-CoA + NADH + H+ (R04737, EC 1.1.1.35). Catalysed by 3-hydroxyacyl-CoA dehydrogenase: MED152_05285.
(4) 3-Oxopalmitoyl-CoA <=> Tetradecanoyl-CoA + Acetyl-CoA. Tetradecanoyl-CoA + Acetyl-CoA <=> CoA + 3-Oxopalmitoyl-CoA (R03991, EC 2.3.1.16). Catalysed by acetyl-CoA acyltransferase: MED152_05290.
(5) Tetradecanoyl-CoA => trans-Tetradec-2-enoyl-CoA. Tetradecanoyl-CoA + FAD <=> trans-Tetradec-2-enoyl-CoA + FADH2 (R03990, EC 1.3.8.7). Catalysed by acyl-CoA dehydrogenase: MED152_07525.
(6) trans-Tetradec-2-enoyl-CoA <=> (S)-3-Hydroxytetradecanoyl-CoA. Reaction R04740. No gene is listed for this step.
(7) (S)-3-Hydroxytetradecanoyl-CoA <=> 3-Oxotetradecanoyl-CoA. (S)-3-Hydroxytetradecanoyl-CoA + NAD+ <=> 3-Oxotetradecanoyl-CoA + NADH (R04739, EC 1.1.1.35). Catalysed by 3-hydroxyacyl-CoA dehydrogenase: MED152_05285.
(8) 3-Oxotetradecanoyl-CoA <=> Lauroyl-CoA + Acetyl-CoA. Lauroyl-CoA + Acetyl-CoA <=> CoA + 3-Oxotetradecanoyl-CoA (R03858, EC 2.3.1.16). Catalysed by acetyl-CoA acyltransferase: MED152_05290.
(9) Lauroyl-CoA => 2-trans-Dodecenoyl-CoA. Lauroyl-CoA + FAD <=> 2-trans-Dodecenoyl-CoA + FADH2 (R03857, EC 1.3.8.7). Catalysed by acyl-CoA dehydrogenase: MED152_07525.
(10) 2-trans-Dodecenoyl-CoA <=> (S)-3-Hydroxydodecanoyl-CoA. Reaction R04170. No gene is listed for this step.
(11) (S)-3-Hydroxydodecanoyl-CoA <=> 3-Oxododecanoyl-CoA. (S)-3-Hydroxydodecanoyl-CoA + NAD+ <=> 3-Oxododecanoyl-CoA + NADH + H+ (R04741, EC 1.1.1.35). Catalysed by 3-hydroxyacyl-CoA dehydrogenase: MED152_05285.
(12) 3-Oxododecanoyl-CoA <=> Decanoyl-CoA + Acetyl-CoA. Decanoyl-CoA + Acetyl-CoA <=> CoA + 3-Oxododecanoyl-CoA (R04742, EC 2.3.1.16). Catalysed by acetyl-CoA acyltransferase: MED152_05290.
(13) Decanoyl-CoA => trans-Dec-2-enoyl-CoA. Decanoyl-CoA + FAD <=> trans-Dec-2-enoyl-CoA + FADH2 (R04754, EC 1.3.8.7). Catalysed by acyl-CoA dehydrogenase: MED152_07525.
(14) trans-Dec-2-enoyl-CoA <=> (S)-Hydroxydecanoyl-CoA. Reaction R04744. No gene is listed for this step.
(15) (S)-Hydroxydecanoyl-CoA <=> 3-Oxodecanoyl-CoA. (S)-Hydroxydecanoyl-CoA + NAD+ <=> 3-Oxodecanoyl-CoA + NADH + H+ (R04743, EC 1.1.1.35). Catalysed by 3-hydroxyacyl-CoA dehydrogenase: MED152_05285.
(16) 3-Oxodecanoyl-CoA <=> Octanoyl-CoA + Acetyl-CoA. Octanoyl-CoA + Acetyl-CoA <=> CoA + 3-Oxodecanoyl-CoA (R03778, EC 2.3.1.16). Catalysed by acetyl-CoA acyltransferase: MED152_05290.
(17) Octanoyl-CoA => trans-Oct-2-enoyl-CoA. Octanoyl-CoA + FAD <=> trans-Oct-2-enoyl-CoA + FADH2 (R03777, EC 1.3.8.7). Catalysed by acyl-CoA dehydrogenase: MED152_07525.
(18) trans-Oct-2-enoyl-CoA <=> (S)-3-Hydroxyoctanoyl-CoA. Reaction R04746. No gene is listed for this step.
(19) (S)-3-Hydroxyoctanoyl-CoA <=> 3-Oxooctanoyl-CoA. (S)-3-Hydroxyoctanoyl-CoA + NAD+ <=> 3-Oxooctanoyl-CoA + NADH + H+ (R04745, EC 1.1.1.35). Catalysed by 3-hydroxyacyl-CoA dehydrogenase: MED152_05285.
(20) 3-Oxooctanoyl-CoA <=> Hexanoyl-CoA + Acetyl-CoA. Hexanoyl-CoA + Acetyl-CoA <=> CoA + 3-Oxooctanoyl-CoA (R04747, EC 2.3.1.16). Catalysed by acetyl-CoA acyltransferase: MED152_05290.
(21) Hexanoyl-CoA => trans-Hex-2-enoyl-CoA. Hexanoyl-CoA + FAD <=> trans-Hex-2-enoyl-CoA + FADH2 (R04751, EC 1.3.8.7). Catalysed by acyl-CoA dehydrogenase: MED152_07525.
(22) trans-Hex-2-enoyl-CoA <=> (S)-Hydroxyhexanoyl-CoA. Reaction R04749. No gene is listed for this step.
(23) (S)-Hydroxyhexanoyl-CoA <=> 3-Oxohexanoyl-CoA. (S)-Hydroxyhexanoyl-CoA + NAD+ <=> 3-Oxohexanoyl-CoA + NADH + H+ (R04748, EC 1.1.1.35). Catalysed by 3-hydroxyacyl-CoA dehydrogenase: MED152_05285.
(24) 3-Oxohexanoyl-CoA <=> Butanoyl-CoA + Acetyl-CoA. Acetyl-CoA + Butanoyl-CoA <=> CoA + 3-Oxohexanoyl-CoA (R01177, EC 2.3.1.16, 2.3.1.9). Catalysed by acetyl-CoA C-acetyltransferase: MED152_04775; acetyl-CoA acyltransferase: MED152_05290.
(25) Butanoyl-CoA => Crotonoyl-CoA. Butanoyl-CoA + FAD <=> FADH2 + Crotonoyl-CoA (R01175, EC 1.3.8.7). Catalysed by acyl-CoA dehydrogenase: MED152_07525.
(26) Crotonoyl-CoA <=> (S)-3-Hydroxybutanoyl-CoA. Reaction R03026. No gene is listed for this step.
(27) (S)-3-Hydroxybutanoyl-CoA <=> Acetoacetyl-CoA. (S)-3-Hydroxybutanoyl-CoA + NAD+ <=> Acetoacetyl-CoA + NADH + H+ (R01975, EC 1.1.1.35). Catalysed by 3-hydroxyacyl-CoA dehydrogenase: MED152_05285.
(28) Acetoacetyl-CoA <=> Acetyl-CoA. 2 Acetyl-CoA <=> CoA + Acetoacetyl-CoA (R00238, EC 2.3.1.16, 2.3.1.9). Catalysed by acetyl-CoA C-acetyltransferase: MED152_04775; acetyl-CoA acyltransferase: MED152_05290.

## Further reactions
- Hexadecanoic acid <=> Palmitoyl-CoA. ATP + Hexadecanoic acid + CoA <=> AMP + Palmitoyl-CoA + Diphosphate (R01280, EC 6.2.1.3). Catalysed by long-chain-fatty-acid---CoA ligase: MED152_00535, MED152_00540.
- Glutaryl-CoA => Crotonoyl-CoA. Glutaryl-CoA + FAD <=> FADH2 + Crotonoyl-CoA + CO2 (R02487, EC 1.3.8.6). Catalysed by glutaryl-CoA dehydrogenase: MED152_10560.
- Fatty acid => omega-Hydroxy fatty acid. Fatty acid + Oxygen + 2 Reduced rubredoxin + 2 H+ <=> omega-Hydroxy fatty acid + 2 Oxidized rubredoxin + H2O (R01347, EC 1.14.15.3). Catalysed by alkane 1-monooxygenase: MED152_06505.
- Reduced rubredoxin + Alkane => Primary alcohol + Oxidized rubredoxin. Alkane + 2 Reduced rubredoxin + Oxygen + 2 H+ <=> 2 Oxidized rubredoxin + Primary alcohol + H2O (R02281, EC 1.14.15.3). Catalysed by alkane 1-monooxygenase: MED152_06505.

## Modules complete in this genome
- beta-Oxidation, acyl-CoA synthesis (M00086)
